AGORA2 Acinetobacter baumannii Naval 82: Glycerophospholipid metabolism (part 2 of 2)
Organism: Acinetobacter baumannii Naval 82
182 reactions and 24 genes.

96. isotetradecanoyl-phosphatidate cytidylyltransferase, EC 2.7.7.41
   CTP + H+ + 1,2-diisotetradecanoyl-sn-glycerol 3-phosphate (12-methyl-tridecanoyl, iso-C14) -> CDP-1,2-diisotetradecanoylglycerol (12-methyl-tridecanoyl, iso-C14) + Diphosphate  (cytosol)
   Genes: ACINNAV82_RS14130

97. isotetradecanoyl-CDPdiacylglycerolsn-glycerol-3-phosphate 3-phosphatidyltransferase, EC 2.7.8.5
   CDP-1,2-diisotetradecanoylglycerol (12-methyl-tridecanoyl, iso-C14) + Glycerol 3-phosphate -> CMP + H+ + Phosphatidylglycerophosphate (12-methyltridecanoyl, iso-C14)  (cytosol)
   Genes: ACINNAV82_RS21775

98. isotetradecanoyl-Phosphatidylglycerophosphate phosphohydrolase, EC 3.1.3.27
   H2O + Phosphatidylglycerophosphate (12-methyltridecanoyl, iso-C14) -> Phosphatidylglycerol (12-methyltridecanoyl, iso-C14) + phosphate  (cytosol)
   Genes: ACINNAV82_RS0104715

99. isotetradecanoyl-CDPdiacylglycerol-serine O-phosphatidyltransferase, EC 2.7.8.8
   CDP-1,2-diisotetradecanoylglycerol (12-methyl-tridecanoyl, iso-C14) + L-serine -> CMP + H+ + Phosphatidylserine (12-methyl-tridecanoyl, iso-C14)  (cytosol)
   Genes: ACINNAV82_RS17860

100. isotetradecanoyl-phosphatidylserine decarboxylase, EC 4.1.1.65
   H+ + Phosphatidylserine (12-methyl-tridecanoyl, iso-C14) -> CO2 + Phosphatidylethanolamine (12-methyl-tridecanoyl, iso-C14)  (cytosol)
   Genes: ACINNAV82_RS17965

101. isopentadecanoyl-glycerol-3-phosphate O-acyltransferase, EC 2.3.1.15
   Glycerol 3-phosphate + H+ + fa3coa,Iso-C15:0 CoA Isopentadecanoyl-CoA -> 1-isopentadecanoyl-sn-glycerol 3-phosphate (13-methyl-tetradecanoyl, iso-C15) + CoA  (cytosol)
   Genes: ACINNAV82_RS17480

102. isopentadecanoyl-1-acylglycerol-3-phosphate O-acyltransferase, EC 2.3.1.51
   1-isopentadecanoyl-sn-glycerol 3-phosphate (13-methyl-tetradecanoyl, iso-C15) + fa3coa,Iso-C15:0 CoA Isopentadecanoyl-CoA -> CoA + H+ + 1,2-diisopentadecanoyl-sn-glycerol 3-phosphate (13-methyl-tetradecanoyl, iso-C15)  (cytosol)
   Genes: ACINNAV82_RS07945

103. isopentadecanoyl-phosphatidate cytidylyltransferase, EC 2.7.7.41
   CTP + H+ + 1,2-diisopentadecanoyl-sn-glycerol 3-phosphate (13-methyl-tetradecanoyl, iso-C15) -> CDP-1,2-diisopentadecanoylglycerol (13-methyl-tetradecanoyl, iso-C15) + Diphosphate  (cytosol)
   Genes: ACINNAV82_RS14130

104. isopentadecanoyl-CDPdiacylglycerolsn-glycerol-3-phosphate 3-phosphatidyltransferase, EC 2.7.8.5
   CDP-1,2-diisopentadecanoylglycerol (13-methyl-tetradecanoyl, iso-C15) + Glycerol 3-phosphate -> CMP + H+ + Phosphatidylglycerophosphate (13-methyltetradecanoyl, iso-C15)  (cytosol)
   Genes: ACINNAV82_RS21775

105. isopentadecanoyl-Phosphatidylglycerophosphate phosphohydrolase, EC 3.1.3.27
   H2O + Phosphatidylglycerophosphate (13-methyltetradecanoyl, iso-C15) -> Phosphatidylglycerol (13-methyltetradecanoyl, iso-C15) + phosphate  (cytosol)
   Genes: ACINNAV82_RS0104715

106. isopentadecanoyl-CDPdiacylglycerol-serine O-phosphatidyltransferase, EC 2.7.8.8
   CDP-1,2-diisopentadecanoylglycerol (13-methyl-tetradecanoyl, iso-C15) + L-serine -> CMP + H+ + Phosphatidylserine (13-methyl-tetradecanoyl, iso-C15)  (cytosol)
   Genes: ACINNAV82_RS17860

107. isopentadecanoyl-phosphatidylserine decarboxylase, EC 4.1.1.65
   H+ + Phosphatidylserine (13-methyl-tetradecanoyl, iso-C15) -> CO2 + Phosphatidylethanolamine (13-methyl-tetradecanoyl, iso-C15)  (cytosol)
   Genes: ACINNAV82_RS17965

108. isohexadecanoyl-glycerol-3-phosphate O-acyltransferase, EC 2.3.1.15
   Glycerol 3-phosphate + H+ + fa6coa,Iso-C16:0 CoA Isohexadecanoyl-CoA -> 1-isohexadecanoyl-sn-glycerol 3-phosphate (14-methyl-pentadecanoyl, iso-C16) + CoA  (cytosol)
   Genes: ACINNAV82_RS17480

109. isohexadecanoyl-1-acylglycerol-3-phosphate O-acyltransferase, EC 2.3.1.51
   1-isohexadecanoyl-sn-glycerol 3-phosphate (14-methyl-pentadecanoyl, iso-C16) + fa6coa,Iso-C16:0 CoA Isohexadecanoyl-CoA -> CoA + H+ + 1,2-diisohexadecanoyl-sn-glycerol 3-phosphate (14-methyl-pentadecanoyl, iso-C16)  (cytosol)
   Genes: ACINNAV82_RS07945

110. isohexadecanoyl-phosphatidate cytidylyltransferase, EC 2.7.7.41
   CTP + H+ + 1,2-diisohexadecanoyl-sn-glycerol 3-phosphate (14-methyl-pentadecanoyl, iso-C16) -> CDP-1,2-diisohexadecanoylglycerol (14-methyl-pentadecanoyl, iso-C16) + Diphosphate  (cytosol)
   Genes: ACINNAV82_RS14130

111. isohexadecanoyl-CDPdiacylglycerolsn-glycerol-3-phosphate 3-phosphatidyltransferase, EC 2.7.8.5
   CDP-1,2-diisohexadecanoylglycerol (14-methyl-pentadecanoyl, iso-C16) + Glycerol 3-phosphate -> CMP + H+ + Phosphatidylglycerophosphate (14-methylpentadecanoyl, iso-C16)  (cytosol)
   Genes: ACINNAV82_RS21775

112. isohexadecanoyl-Phosphatidylglycerophosphate phosphohydrolase, EC 3.1.3.27
   H2O + Phosphatidylglycerophosphate (14-methylpentadecanoyl, iso-C16) -> Phosphatidylglycerol (14-methylpentadecanoyl, iso-C16) + phosphate  (cytosol)
   Genes: ACINNAV82_RS0104715

113. isohexadecanoyl-CDPdiacylglycerol-serine O-phosphatidyltransferase, EC 2.7.8.8
   CDP-1,2-diisohexadecanoylglycerol (14-methyl-pentadecanoyl, iso-C16) + L-serine -> CMP + H+ + Phosphatidylserine (14-methyl-pentadecanoyl, iso-C16)  (cytosol)
   Genes: ACINNAV82_RS17860

114. isohexadecanoyl-phosphatidylserine decarboxylase, EC 4.1.1.65
   H+ + Phosphatidylserine (14-methyl-pentadecanoyl, iso-C16) -> CO2 + Phosphatidylethanolamine (14-methyl-pentadecanoyl, iso-C16)  (cytosol)
   Genes: ACINNAV82_RS17965

115. isoheptadecanoyl-glycerol-3-phosphate O-acyltransferase, EC 2.3.1.15
   Glycerol 3-phosphate + fa11coa, Iso-C17:0 CoA Isoheptadecanoyl-CoA -> 1-isoheptadecanoyl-sn-glycerol 3-phosphate (15-methyl-hexadecanoyl, iso-C17) + CoA  (cytosol)
   Genes: ACINNAV82_RS17480

116. isoheptadecanoyl-1-acylglycerol-3-phosphate O-acyltransferase, EC 2.3.1.51
   1-isoheptadecanoyl-sn-glycerol 3-phosphate (15-methyl-hexadecanoyl, iso-C17) + fa11coa, Iso-C17:0 CoA Isoheptadecanoyl-CoA -> CoA + 1,2-diisoheptadecanoyl-sn-glycerol 3-phosphate (15-methyl-hexadecanoyl, iso-C17)  (cytosol)
   Genes: ACINNAV82_RS07945

117. isoheptadecanoyl-phosphatidate cytidylyltransferase, EC 2.7.7.41
   CTP + H+ + 1,2-diisoheptadecanoyl-sn-glycerol 3-phosphate (15-methyl-hexadecanoyl, iso-C17) -> CDP-1,2-diisoheptadecanoylglycerol (15-methyl-hexadecanoyl, iso-C17) + Diphosphate  (cytosol)
   Genes: ACINNAV82_RS14130

118. isoheptadecanoyl-CDPdiacylglycerolsn-glycerol-3-phosphate 3-phosphatidyltransferase, EC 2.7.8.5
   CDP-1,2-diisoheptadecanoylglycerol (15-methyl-hexadecanoyl, iso-C17) + Glycerol 3-phosphate -> CMP + H+ + Phosphatidylglycerophosphate (15-methyl-hexadecanoyl, iso-C17)  (cytosol)
   Genes: ACINNAV82_RS21775

119. isoheptadecanoyl-Phosphatidylglycerophosphate phosphohydrolase, EC 3.1.3.27
   H2O + Phosphatidylglycerophosphate (15-methyl-hexadecanoyl, iso-C17) -> Phosphatidylglycerol (15-methyl-hexadecanoyl, iso-C17) + phosphate  (cytosol)
   Genes: ACINNAV82_RS0104715

120. isoheptadecanoyl-CDPdiacylglycerol-serine O-phosphatidyltransferase, EC 2.7.8.8
   CDP-1,2-diisoheptadecanoylglycerol (15-methyl-hexadecanoyl, iso-C17) + L-serine -> CMP + H+ + Phosphatidylserine (15-methyl-hexadecanoyl, iso-C17)  (cytosol)
   Genes: ACINNAV82_RS17860

121. isoheptadecanoyl-phosphatidylserine decarboxylase, EC 4.1.1.65
   H+ + Phosphatidylserine (15-methyl-hexadecanoyl, iso-C17) -> CO2 + Phosphatidylethanolamine (15-methyl-hexadecanoyl, iso-C17)  (cytosol)
   Genes: ACINNAV82_RS17965

122. Glycerol-3-Phosphate Dehydrogenase (NAD), EC 1.1.1.94
   Glycerol 3-phosphate + NAD+ <-> Dihydroxyacetone phosphate + H+ + NADH  (cytosol)
   Genes: ACINNAV82_RS07595

123. Alkaline Phosphatase, EC 3.1.3.1
   Dihydroxyacetone phosphate + H2O -> glycerone + phosphate  (cytosol)
   Genes: ACINNAV82_RS18515

124. glycerol-3-phosphate dehydrogenase (NADP), EC 1.1.1.94
   Glycerol 3-phosphate + NADP+ -> Dihydroxyacetone phosphate + H+ + NADPH  (cytosol)
   Genes: ACINNAV82_RS07595

125. glycerol-3-phosphate dehydrogenase (ubiquinone-8), EC 1.1.99.5
   Glycerol 3-phosphate + Ubiquinone-8 -> Dihydroxyacetone phosphate + Ubiquinol-8  (cytosol)
   Genes: ACINNAV82_RS09840

126. glycerol-3-phosphate dehydrogenase (menaquinone-8), EC 1.1.99.5
   Glycerol 3-phosphate + Menaquinone 8 -> Dihydroxyacetone phosphate + Menaquinol 8  (cytosol)
   Genes: ACINNAV82_RS09840

127. glycerol-3-phosphate dehydrogenase (demethylmenaquinone-8), EC 1.1.99.5
   2-Demethylmenaquinone 8 + Glycerol 3-phosphate -> 2-Demethylmenaquinol 8 + Dihydroxyacetone phosphate  (cytosol)
   Genes: ACINNAV82_RS09840

128. glycerol 3 phosphate dehydrogenase FAD irreversible
   FAD + Glycerol 3-phosphate -> Dihydroxyacetone phosphate + FADH2  (cytosol)
   Genes: ACINNAV82_RS09840

129. Phosphatidylserine syntase (n-C14:0), EC 2.7.8.8
   CDP-1,2-ditetradecanoylglycerol + L-serine -> CMP + H+ + phosphatidylserine (ditetradecanoyl, n-C14:0)  (cytosol)
   Genes: ACINNAV82_RS17860

130. Phosphatidylserine decarboxylase (n-C14:0), EC 4.1.1.65
   H+ + phosphatidylserine (ditetradecanoyl, n-C14:0) -> CO2 + phosphatidylethanolamine (ditetradecanoyl, n-C14:0)  (cytosol)
   Genes: ACINNAV82_RS17965

131. 6-carboxyhexanoate-CoA ligase, EC 6.2.1.14
   ATP + CoA + Pimelate -> AMP + Pimeloyl-CoA + Diphosphate  (cytosol)

132. diacylglycerol kinase (n-C12:0), EC 2.7.1.107
   1,2-Diacyl-sn-glycerol (didodecanoyl, n-C12:0) + ATP -> ADP + H+ + 1,2-didodecanoyl-sn-glycerol 3-phosphate  (cytosol)
   Genes: ACINNAV82_RS09810

133. diacylglycerol kinase (n-C14:0), EC 2.7.1.107
   1,2-Diacyl-sn-glycerol (ditetradecanoyl, n-C14:0) + ATP -> ADP + H+ + 1,2-ditetradecanoyl-sn-glycerol 3-phosphate  (cytosol)
   Genes: ACINNAV82_RS09810

134. diacylglycerol kinase (n-C14:1), EC 2.7.1.107
   1,2-Diacyl-sn-glycerol (ditetradec-7-enoyl, n-C14:1) + ATP -> ADP + H+ + 1,2-ditetradec-7-enoyl-sn-glycerol 3-phosphate  (cytosol)
   Genes: ACINNAV82_RS09810

135. diacylglycerol kinase (n-C16:0), EC 2.7.1.107
   1,2-Diacyl-sn-glycerol (dihexadecanoyl, n-C16:0) + ATP -> ADP + H+ + 1,2-dihexadecanoyl-sn-glycerol 3-phosphate  (cytosol)
   Genes: ACINNAV82_RS09810

136. diacylglycerol kinase (n-C16:1), EC 2.7.1.107
   1,2-Diacyl-sn-glycerol (dihexadec-9-enoyl, n-C16:1) + ATP -> ADP + H+ + 1,2-dihexadec-9-enoyl-sn-glycerol 3-phosphate  (cytosol)
   Genes: ACINNAV82_RS09810

137. diacylglycerol kinase (n-C18:0), EC 2.7.1.107
   1,2-Diacyl-sn-glycerol (dioctadecanoyl, n-C18:0) + ATP -> ADP + H+ + 1,2-dioctadecanoyl-sn-glycerol 3-phosphate  (cytosol)
   Genes: ACINNAV82_RS09810

138. diacylglycerol kinase (n-C18:1), EC 2.7.1.107
   1,2-Diacyl-sn-glycerol (dioctadec-11-enoyl, n-C18:1) + ATP -> ADP + H+ + 1,2-dioctadec-11-enoyl-sn-glycerol 3-phosphate  (cytosol)
   Genes: ACINNAV82_RS09810

139. Glycerophosphodiester Phosphodiesterase (Glycerophosphocholine), EC 3.1.4.2, 3.1.4.46
   sn-Glycero-3-phosphocholine + H2O -> Choline + Glycerol 3-phosphate + H+  (cytosol)
   Genes: ACINNAV82_RS09800 or ACINNAV82_RS15700 or ACINNAV82_RS11905

140. anteisoheptadecanoyl-Diacylglycerol kinase, EC 2.7.1.107
   1,2-Dianteisoheptadecanoyl-sn-glycerol + ATP -> ADP + H+ + 1,2-dianteisoheptadecanoyl-sn-glycerol 3-phosphate (14-methyl-hexadecanoyl, anteiso-C17)  (cytosol)
   Genes: ACINNAV82_RS09810

141. anteisopentadecanoyl-Diacylglycerol kinase, EC 2.7.1.107
   1,2-Dianteisopentadecanoyl-sn-glycerol + ATP -> ADP + H+ + 1,2-dianteisopentadecanoyl-sn-glycerol 3-phosphate (12-methyl-tetradecanoyl, anteiso-C15)  (cytosol)
   Genes: ACINNAV82_RS09810

142. isoheptadecanoyl-Diacylglycerol kinase, EC 2.7.1.107
   1,2-Diisoheptadecanoyl-sn-glycerol + ATP -> ADP + H+ + 1,2-diisoheptadecanoyl-sn-glycerol 3-phosphate (15-methyl-hexadecanoyl, iso-C17)  (cytosol)
   Genes: ACINNAV82_RS09810

143. isohexadecanoyl-Diacylglycerol kinase, EC 2.7.1.107
   1,2-Diisohexadecanoyl-sn-glycerol + ATP -> ADP + H+ + 1,2-diisohexadecanoyl-sn-glycerol 3-phosphate (14-methyl-pentadecanoyl, iso-C16)  (cytosol)
   Genes: ACINNAV82_RS09810

144. isopentadecanoyl-Diacylglycerol kinase, EC 2.7.1.107
   1,2-Diisopentadecanoyl-sn-glycerol + ATP -> ADP + H+ + 1,2-diisopentadecanoyl-sn-glycerol 3-phosphate (13-methyl-tetradecanoyl, iso-C15)  (cytosol)
   Genes: ACINNAV82_RS09810

145. isotetradecanoyl-Diacylglycerol kinase, EC 2.7.1.107
   1,2-Diisotetradecanoyl-sn-glycerol + ATP -> ADP + H+ + 1,2-diisotetradecanoyl-sn-glycerol 3-phosphate (12-methyl-tridecanoyl, iso-C14)  (cytosol)
   Genes: ACINNAV82_RS09810

146. Lysophospholipase L1 (2-acylglycerophosphoethanolamine, n-C12:0), EC 3.1.1.5
   1-Acyl-sn-glycero-3-phosphoethanolamine (n-C12:0) + H2O -> laurate + sn-Glycero-3-phosphoethanolamine + H+  (cytosol)
   Genes: ACINNAV82_RS12830 or ACINNAV82_RS07835 or ACINNAV82_RS08230 or ACINNAV82_RS06975

147. Glycerophosphodiester phosphodiesterase (Glycerophosphoethanolamine), EC 3.1.4.46
   sn-Glycero-3-phosphoethanolamine + H2O -> Ethanolamine + Glycerol 3-phosphate + H+  (cytosol)
   Genes: ACINNAV82_RS11905 or ACINNAV82_RS15700 or ACINNAV82_RS09800

148. Lysophospholipase L1 (2-acylglycerophosphoethanolamine, n-C14:0), EC 3.1.1.5
   1-Acyl-sn-glycero-3-phosphoethanolamine (n-C14:0) + H2O -> sn-Glycero-3-phosphoethanolamine + H+ + tetradecanoate (n-C14:0)  (cytosol)
   Genes: ACINNAV82_RS06975 or ACINNAV82_RS08230 or ACINNAV82_RS07835 or ACINNAV82_RS12830

149. Lysophospholipase L1 (2-acylglycerophosphoethanolamine, n-C14:1), EC 3.1.1.5
   1-Acyl-sn-glycero-3-phosphoethanolamine (n-C14:1) + H2O -> sn-Glycero-3-phosphoethanolamine + H+ + tetradecenoate (n-C14:1)  (cytosol)
   Genes: ACINNAV82_RS08230 or ACINNAV82_RS07835 or ACINNAV82_RS06975 or ACINNAV82_RS12830

150. Lysophospholipase L1 (2-acylglycerophosphoethanolamine, n-C16:0), EC 3.1.1.5
   1-Acyl-sn-glycero-3-phosphoethanolamine (n-C16:0) + H2O -> sn-Glycero-3-phosphoethanolamine + H+ + Hexadecanoate (n-C16:0)  (cytosol)
   Genes: ACINNAV82_RS07835 or ACINNAV82_RS08230 or ACINNAV82_RS06975 or ACINNAV82_RS12830

151. Lysophospholipase L1 (2-acylglycerophosphoethanolamine, n-C16:1), EC 3.1.1.5
   1-Acyl-sn-glycero-3-phosphoethanolamine (n-C16:1) + H2O -> sn-Glycero-3-phosphoethanolamine + H+ + Hexadecenoate (n-C16:1)  (cytosol)
   Genes: ACINNAV82_RS12830 or ACINNAV82_RS07835 or ACINNAV82_RS08230 or ACINNAV82_RS06975

152. Lysophospholipase L1 (2-acylglycerophosphoethanolamine, n-C18:0), EC 3.1.1.5
   1-Acyl-sn-glycero-3-phosphoethanolamine (n-C18:0) + H2O -> sn-Glycero-3-phosphoethanolamine + H+ + octadecanoate (n-C18:0)  (cytosol)
   Genes: ACINNAV82_RS12830 or ACINNAV82_RS07835 or ACINNAV82_RS08230 or ACINNAV82_RS06975

153. Lysophospholipase L1 (2-acylglycerophosphoethanolamine, n-C18:1), EC 3.1.1.5
   1-Acyl-sn-glycero-3-phosphoethanolamine (n-C18:1) + H2O -> sn-Glycero-3-phosphoethanolamine + H+ + octadecenoate (n-C18:1)  (cytosol)
   Genes: ACINNAV82_RS12830 or ACINNAV82_RS07835 or ACINNAV82_RS08230 or ACINNAV82_RS06975

154. Lysophospholipase L1 (2-acylglycerophosphoglycerol, n-C12:0), EC 3.1.1.5
   1-Acyl-sn-glycero-3-phosphoglycerol (n-C12:0) + H2O -> laurate + Glycerophosphoglycerol + H+  (cytosol)
   Genes: ACINNAV82_RS06975 or ACINNAV82_RS07835 or ACINNAV82_RS08230 or ACINNAV82_RS12830

155. Glycerophosphodiester phosphodiesterase (Glycerophosphoglycerol), EC 3.1.4.46
   Glycerophosphoglycerol + H2O -> Glycerol 3-phosphate + Glycerol + H+  (cytosol)
   Genes: ACINNAV82_RS09800 or ACINNAV82_RS15700 or ACINNAV82_RS11905

156. Lysophospholipase L1 (2-acylglycerophosphoglycerol, n-C14:0), EC 3.1.1.5
   1-Acyl-sn-glycero-3-phosphoglycerol (n-C14:0) + H2O -> Glycerophosphoglycerol + H+ + tetradecanoate (n-C14:0)  (cytosol)
   Genes: ACINNAV82_RS12830 or ACINNAV82_RS07835 or ACINNAV82_RS08230 or ACINNAV82_RS06975

157. Lysophospholipase L1 (2-acylglycerophosphoglycerol, n-C14:1), EC 3.1.1.5
   1-Acyl-sn-glycero-3-phosphoglycerol (n-C14:1) + H2O -> Glycerophosphoglycerol + H+ + tetradecenoate (n-C14:1)  (cytosol)
   Genes: ACINNAV82_RS12830 or ACINNAV82_RS07835 or ACINNAV82_RS08230 or ACINNAV82_RS06975

158. Lysophospholipase L1 (2-acylglycerophosphoglycerol, n-C16:0), EC 3.1.1.5
   1-Acyl-sn-glycero-3-phosphoglycerol (n-C16:0) + H2O -> Glycerophosphoglycerol + H+ + Hexadecanoate (n-C16:0)  (cytosol)
   Genes: ACINNAV82_RS07835 or ACINNAV82_RS08230 or ACINNAV82_RS06975 or ACINNAV82_RS12830

159. Lysophospholipase L1 (2-acylglycerophosphoglycerol, n-C16:1), EC 3.1.1.5
   1-Acyl-sn-glycero-3-phosphoglycerol (n-C16:1) + H2O -> Glycerophosphoglycerol + H+ + Hexadecenoate (n-C16:1)  (cytosol)
   Genes: ACINNAV82_RS06975 or ACINNAV82_RS08230 or ACINNAV82_RS07835 or ACINNAV82_RS12830

160. Lysophospholipase L1 (2-acylglycerophosphoglycerol, n-C18:0), EC 3.1.1.5
   1-Acyl-sn-glycero-3-phosphoglycerol (n-C18:0) + H2O -> Glycerophosphoglycerol + H+ + octadecanoate (n-C18:0)  (cytosol)
   Genes: ACINNAV82_RS12830 or ACINNAV82_RS06975 or ACINNAV82_RS08230 or ACINNAV82_RS07835

161. Lysophospholipase L1 (2-acylglycerophosphoglycerol, n-C18:1), EC 3.1.1.5
   1-Acyl-sn-glycero-3-phosphoglycerol (n-C18:1) + H2O -> Glycerophosphoglycerol + H+ + octadecenoate (n-C18:1)  (cytosol)
   Genes: ACINNAV82_RS06975 or ACINNAV82_RS08230 or ACINNAV82_RS07835 or ACINNAV82_RS12830

162. Lysophospholipase L2 (2-acylglycerophosphotidate, n-C12:0), EC 3.1.1.5
   2-dodecanoyl-sn-glycerol 3-phosphate + H2O -> laurate + Glycerol 3-phosphate + 2 H+  (cytosol)
   Genes: ACINNAV82_RS08230 or ACINNAV82_RS07835 or ACINNAV82_RS06975 or ACINNAV82_RS12830

163. Lysophospholipase L2 (2-acylglycerophosphotidate, n-C14:0), EC 3.1.1.5
   2-tetradecanoyl-sn-glycerol 3-phosphate + H2O -> Glycerol 3-phosphate + 2 H+ + tetradecanoate (n-C14:0)  (cytosol)
   Genes: ACINNAV82_RS06975 or ACINNAV82_RS07835 or ACINNAV82_RS08230 or ACINNAV82_RS12830

164. Lysophospholipase L2 (2-acylglycerophosphotidate, n-C14:1), EC 3.1.1.5
   2-tetradec-7-enoyl-sn-glycerol 3-phosphate + H2O -> Glycerol 3-phosphate + 2 H+ + tetradecenoate (n-C14:1)  (cytosol)
   Genes: ACINNAV82_RS06975 or ACINNAV82_RS07835 or ACINNAV82_RS08230 or ACINNAV82_RS12830

165. Lysophospholipase L2 (2-acylglycerophosphotidate, n-C16:0), EC 3.1.1.5
   2-hexadecanoyl-sn-glycerol 3-phosphate + H2O -> Glycerol 3-phosphate + 2 H+ + Hexadecanoate (n-C16:0)  (cytosol)
   Genes: ACINNAV82_RS08230 or ACINNAV82_RS07835 or ACINNAV82_RS06975 or ACINNAV82_RS12830

166. Lysophospholipase L2 (2-acylglycerophosphotidate, n-C16:1), EC 3.1.1.5
   2-hexadec-9-enoyl-sn-glycerol 3-phosphate + H2O -> Glycerol 3-phosphate + 2 H+ + Hexadecenoate (n-C16:1)  (cytosol)
   Genes: ACINNAV82_RS12830 or ACINNAV82_RS07835 or ACINNAV82_RS08230 or ACINNAV82_RS06975

167. Lysophospholipase L2 (2-acylglycerophosphotidate, n-C18:0), EC 3.1.1.5
   2-octadecanoyl-sn-glycerol 3-phosphate + H2O -> Glycerol 3-phosphate + 2 H+ + octadecanoate (n-C18:0)  (cytosol)
   Genes: ACINNAV82_RS12830 or ACINNAV82_RS06975 or ACINNAV82_RS07835 or ACINNAV82_RS08230

168. Lysophospholipase L2 (2-acylglycerophosphotidate, n-C18:1), EC 3.1.1.5
   2-octadec-11-enoyl-sn-glycerol 3-phosphate + H2O -> Glycerol 3-phosphate + 2 H+ + octadecenoate (n-C18:1)  (cytosol)
   Genes: ACINNAV82_RS07835 or ACINNAV82_RS08230 or ACINNAV82_RS06975 or ACINNAV82_RS12830

169. Lysophospholipase L2 (2-acylglycerophosphoethanolamine, n-C12:0), EC 3.1.1.5
   2-Acyl-sn-glycero-3-phosphoethanolamine (n-C12:0) + H2O -> laurate + sn-Glycero-3-phosphoethanolamine + H+  (cytosol)
   Genes: ACINNAV82_RS12830 or ACINNAV82_RS07835 or ACINNAV82_RS08230 or ACINNAV82_RS06975

170. Lysophospholipase L2 (2-acylglycerophosphoethanolamine, n-C14:0), EC 3.1.1.5
   2-Acyl-sn-glycero-3-phosphoethanolamine (n-C14:0) + H2O -> sn-Glycero-3-phosphoethanolamine + H+ + tetradecanoate (n-C14:0)  (cytosol)
   Genes: ACINNAV82_RS06975 or ACINNAV82_RS08230 or ACINNAV82_RS07835 or ACINNAV82_RS12830

171. Lysophospholipase L2 (2-acylglycerophosphoethanolamine, n-C14:1), EC 3.1.1.5
   2-Acyl-sn-glycero-3-phosphoethanolamine (n-C14:1) + H2O -> sn-Glycero-3-phosphoethanolamine + H+ + tetradecenoate (n-C14:1)  (cytosol)
   Genes: ACINNAV82_RS06975 or ACINNAV82_RS07835 or ACINNAV82_RS08230 or ACINNAV82_RS12830

172. Lysophospholipase L2 (2-acylglycerophosphoethanolamine, n-C16:0), EC 3.1.1.5
   2-Acyl-sn-glycero-3-phosphoethanolamine (n-C16:0) + H2O -> sn-Glycero-3-phosphoethanolamine + H+ + Hexadecanoate (n-C16:0)  (cytosol)
   Genes: ACINNAV82_RS07835 or ACINNAV82_RS08230 or ACINNAV82_RS06975 or ACINNAV82_RS12830

173. Lysophospholipase L2 (2-acylglycerophosphoethanolamine, n-C16:1), EC 3.1.1.5
   2-Acyl-sn-glycero-3-phosphoethanolamine (n-C16:1) + H2O -> sn-Glycero-3-phosphoethanolamine + H+ + Hexadecenoate (n-C16:1)  (cytosol)
   Genes: ACINNAV82_RS06975 or ACINNAV82_RS07835 or ACINNAV82_RS08230 or ACINNAV82_RS12830

174. Lysophospholipase L2 (2-acylglycerophosphoethanolamine, n-C18:0), EC 3.1.1.5
   2-Acyl-sn-glycero-3-phosphoethanolamine (n-C18:0) + H2O -> sn-Glycero-3-phosphoethanolamine + H+ + octadecanoate (n-C18:0)  (cytosol)
   Genes: ACINNAV82_RS12830 or ACINNAV82_RS08230 or ACINNAV82_RS07835 or ACINNAV82_RS06975

175. Lysophospholipase L2 (2-acylglycerophosphoethanolamine, n-C18:1), EC 3.1.1.5
   2-Acyl-sn-glycero-3-phosphoethanolamine (n-C18:1) + H2O -> sn-Glycero-3-phosphoethanolamine + H+ + octadecenoate (n-C18:1)  (cytosol)
   Genes: ACINNAV82_RS12830 or ACINNAV82_RS07835 or ACINNAV82_RS08230 or ACINNAV82_RS06975

176. Lysophospholipase L2 (2-acylglycerophosphoglycerol, n-C12:0), EC 3.1.1.5
   2-Acyl-sn-glycero-3-phosphoglycerol (n-C12:0) + H2O -> laurate + Glycerophosphoglycerol + H+  (cytosol)
   Genes: ACINNAV82_RS06975 or ACINNAV82_RS08230 or ACINNAV82_RS07835 or ACINNAV82_RS12830

177. Lysophospholipase L2 (2-acylglycerophosphoglycerol, n-C14:0), EC 3.1.1.5
   2-Acyl-sn-glycero-3-phosphoglycerol (n-C14:0) + H2O -> Glycerophosphoglycerol + H+ + tetradecanoate (n-C14:0)  (cytosol)
   Genes: ACINNAV82_RS12830 or ACINNAV82_RS06975 or ACINNAV82_RS08230 or ACINNAV82_RS07835

178. Lysophospholipase L2 (2-acylglycerophosphoglycerol, n-C14:1), EC 3.1.1.5
   2-Acyl-sn-glycero-3-phosphoglycerol (n-C14:1) + H2O -> Glycerophosphoglycerol + H+ + tetradecenoate (n-C14:1)  (cytosol)
   Genes: ACINNAV82_RS06975 or ACINNAV82_RS07835 or ACINNAV82_RS08230 or ACINNAV82_RS12830

179. Lysophospholipase L2 (2-acylglycerophosphoglycerol, n-C16:0), EC 3.1.1.5
   2-Acyl-sn-glycero-3-phosphoglycerol (n-C16:0) + H2O -> Glycerophosphoglycerol + H+ + Hexadecanoate (n-C16:0)  (cytosol)
   Genes: ACINNAV82_RS12830 or ACINNAV82_RS08230 or ACINNAV82_RS07835 or ACINNAV82_RS06975

180. Lysophospholipase L2 (2-acylglycerophosphoglycerol, n-C16:1), EC 3.1.1.5
   2-Acyl-sn-glycero-3-phosphoglycerol (n-C16:1) + H2O -> Glycerophosphoglycerol + H+ + Hexadecenoate (n-C16:1)  (cytosol)
   Genes: ACINNAV82_RS12830 or ACINNAV82_RS07835 or ACINNAV82_RS08230 or ACINNAV82_RS06975

181. Lysophospholipase L2 (2-acylglycerophosphoglycerol, n-C18:0), EC 3.1.1.5
   2-Acyl-sn-glycero-3-phosphoglycerol (n-C18:0) + H2O -> Glycerophosphoglycerol + H+ + octadecanoate (n-C18:0)  (cytosol)
   Genes: ACINNAV82_RS12830 or ACINNAV82_RS06975 or ACINNAV82_RS07835 or ACINNAV82_RS08230

182. Lysophospholipase L2 (2-acylglycerophosphoglycerol, n-C18:1), EC 3.1.1.5
   2-Acyl-sn-glycero-3-phosphoglycerol (n-C18:1) + H2O -> Glycerophosphoglycerol + H+ + octadecenoate (n-C18:1)  (cytosol)
   Genes: ACINNAV82_RS06975 or ACINNAV82_RS08230 or ACINNAV82_RS07835 or ACINNAV82_RS12830